AGORA2 Enterococcus faecalis B1921: CoA synthesis
Organism: Enterococcus faecalis B1921
9 reactions and 9 genes.

reaction | equation | compartment | EC | gene rule | PMID
acyl-carrier protein synthase | apoprotein + CoA -> acyl carrier protein + H+ + adenosine 3,5-bismonophosphate(4-) | cytosol | 2.7.8.7 | SO7_RS07350 | -
2-dehydropantoate 2-reductase | 2-Dehydropantoate + H+ + NADPH -> NADP+ + (R)-Pantoate | cytosol | 1.1.1.169 | 1157382.3.1464.peg or 1157382.3.1975.peg | -
Pantothenate Kinase | ATP + (R)-Pantothenate -> D-4-Phosphopantothenate + ADP + H+ | cytosol | 2.7.1.33 | 1157382.3.155_7.peg | -
Phosphopantothenate-Cysteine Ligase | D-4-Phosphopantothenate + ATP + L-cysteine -> N-((R)-4-Phosphopantothenoyl)-L-cysteine + AMP + H+ + Diphosphate | cytosol | 6.3.2.-, 6.3.2.5 | SO7_RS14475 | -
Phosphopantothenoylcysteine Decarboxylase | N-((R)-4-Phosphopantothenoyl)-L-cysteine + H+ -> CO2 + Pantetheine 4-phosphate | cytosol | 4.1.1.36 | 1157382.3.2139.peg | -
Phosphopantetheine Adenylyltransferase (Ec 2.7.7.3) | ATP + H+ + Pantetheine 4-phosphate -> Dephospho-CoA + Diphosphate | cytosol | - | 1157382.3.1981_15.peg | -
Dephospho Coenzyme A Kinase | ATP + Dephospho-CoA -> ADP + CoA + H+ | cytosol | 2.7.1.24 | 1157382.3.776_12.peg | -
ATP:Pantothenate 4-Phosphotransferase | ATP + pantetheine <-> ADP + H+ + Pantetheine 4-phosphate | cytosol | 2.7.1.33 | 1157382.3.155_7.peg | -
(R)-4-Phosphopantothenate:L-Cysteine Ligase Ec:6.3.2.5 | D-4-Phosphopantothenate + CTP + L-cysteine -> N-((R)-4-Phosphopantothenoyl)-L-cysteine + CMP + H+ + Diphosphate | cytosol | 6.3.2.5 | 1157382.3.2138.peg | -

Genes: SO7_RS07350, 1157382.3.776_12.peg, 1157382.3.1464.peg, 1157382.3.1975.peg, 1157382.3.155_7.peg, 1157382.3.2139.peg, SO7_RS14475, 1157382.3.1981_15.peg, 1157382.3.2138.peg